A KEGG organism pathway
Organism: Mucilaginibacter sediminis (Prokaryotes > Bacteria > Bacteroidota > Mucilaginibacter)
Genes are placed on KEGG's reference pathway by orthology. The organism may not use every step.
Only part of this genome's gene assignments is listed here.

[Reactions]
  Xanthosine 5'-phosphate => GMP. ATP + Xanthosine 5'-phosphate + Ammonia <=> AMP + Diphosphate + GMP (R01230, EC 6.3.5.2). Catalysed by GMP synthase (glutamine-hydrolysing): guaA (ACFGVS_29915).
  Xanthosine 5'-phosphate => GMP. ATP + Xanthosine 5'-phosphate + L-Glutamine + H2O <=> AMP + Diphosphate + GMP + L-Glutamate (R01231, EC 6.3.5.2). Catalysed by GMP synthase (glutamine-hydrolysing): guaA.
  UMP <=> UDP. ATP + UMP <=> ADP + UDP (R00158, EC 2.7.4.22). Catalysed by uridylate kinase: pyrH (ACFGVS_22085).
  Deoxycytidine => dCMP. ATP + Deoxycytidine <=> ADP + dCMP (R01666, EC 2.7.1.74). Catalysed by deoxyadenosine/deoxycytidine kinase: ACFGVS_09450.
  dCTP => dUTP. dCTP + H2O <=> dUTP + Ammonia (R02325, EC 3.5.4.13). Catalysed by dCTP deaminase: dcd (ACFGVS_24345).
  Deoxyadenosine => dAMP. ATP + Deoxyadenosine <=> ADP + dAMP (R02089, EC 2.7.1.76). Catalysed by deoxyadenosine/deoxycytidine kinase: ACFGVS_09450.

Name of this pathway: Nucleotide metabolism - Mucilaginibacter sediminis
KEGG pathway msew01232
Class: Pathway map
